Cardiolipin Biosynthesis CL(19:0/17:0/19:0/17:0) (SMP0676629)

Organism: Acinetobacter baumannii
Category: Metabolite Pathway / Metabolic
Propagated by homology from SMP0631063

Description
Phospholipids are membrane components in E. coli. The major phospholipids of E. coli are phosphatidylethanolamine, phosphatidylglycerol, and cardiolipin. All phospholipids contain sn-glycerol-3-phosphate esterified with fatty acids at the sn-1 and sn-2 positions. The reaction starts from a glycerone phosphate (dihydroxyacetone phosphate) produced in glycolysis. The glycerone phosphate is transformed into an sn-glycerol 3-phosphate (glycerol 3 phosphate) by NADPH-driven glycerol-3-phosphate dehydrogenase. sn-Glycerol 3-phosphate is transformed to a 1-acyl-sn-glycerol 3-phosphate (lysophosphatidic acid). This can be achieved by an sn-glycerol-3-phosphate acyltransferase that interacts either with a long-chain acyl-CoA or with an acyl-[acp]. The 1-acyl-sn-glycerol 3-phosphate is transformed into a 1,2-diacyl-sn-glycerol 3-phosphate (phosphatidic acid) through a 1-acylglycerol-3-phosphate O-acyltransferase. This compound is then converted into a CPD-diacylglycerol through a CTP phosphatidate cytididyltransferase. CPD-diacylglycerol can be transformed either into an L-1-phosphatidylserine or an L-1-phosphatidylglycerol-phosphate through a phosphatidylserine synthase or a phosphatidylglycerophosphate synthase, respectively. The L-1-phosphatidylserine transforms into L-1-phosphatidylethanolamine through a phosphatidylserine decarboxylase. On the other hand, L-1-phosphatidylglycerol-phosphate gets transformed into an L-1-phosphatidyl-glycerol through a phosphatidylglycerophosphatase. These 2 products combine to produce a cardiolipin and an ethanolamine. The L-1 phosphatidyl-glycerol can also interact with cardiolipin synthase resulting in a glycerol and a cardiolipin.